Post-synaptic neuron GSMM (SchroederLabWSU/ecMMU1868-TPS): Transport, mitochondrial (part 9 of 10)
Organism: Mus musculus
1583 reactions and 54 genes.

1239. Fumarate:sulfate antiport, mitochondrial (FUMSO4tm)
   Fumarate [cytoplasm] + 2.18913 prot_Q9QZD8 [cytoplasm] + Sulfate [mitochondrion] → Fumarate [mitochondrion] + Sulfate [cytoplasm]
   Genes: Slc25a10
   MetaNetX MNXR99709

1240. Fumarate:sulfate antiport, mitochondrial (reversible) (FUMSO4tm_REV)
   Fumarate [mitochondrion] + 2.18913 prot_Q9QZD8 [cytoplasm] + Sulfate [cytoplasm] → Fumarate [cytoplasm] + Sulfate [mitochondrion]
   Genes: Slc25a10
   MetaNetX MNXR99709

1241. Fumarate:thiosulfate antiport, mitochondrial (FUMTSULtm)
   Fumarate [cytoplasm] + 2.18913 prot_Q9QZD8 [cytoplasm] + Thiosulfate [mitochondrion] → Fumarate [mitochondrion] + Thiosulfate [cytoplasm]
   Genes: Slc25a10
   MetaNetX MNXR99710

1242. Fumarate:thiosulfate antiport, mitochondrial (reversible) (FUMTSULtm_REV)
   Fumarate [mitochondrion] + 2.18913 prot_Q9QZD8 [cytoplasm] + Thiosulfate [cytoplasm] → Fumarate [cytoplasm] + Thiosulfate [mitochondrion]
   Genes: Slc25a10
   MetaNetX MNXR99710

1243. Fumarate transport, mitochondrial (FUMtm)
   Fumarate [cytoplasm] + Orthophosphate [mitochondrion] + 2.18913 prot_Q9QZD8 [cytoplasm] → Fumarate [mitochondrion] + Orthophosphate [cytoplasm]
   Genes: Slc25a10
   MetaNetX MNXR99716

1244. Fumarate transport, mitochondrial (reversible) (FUMtm_REV)
   Fumarate [mitochondrion] + Orthophosphate [cytoplasm] + 2.18913 prot_Q9QZD8 [cytoplasm] → Fumarate [cytoplasm] + Orthophosphate [mitochondrion]
   Genes: Slc25a10
   MetaNetX MNXR99716

1245. Succinate fumarate transport  mitochondrial (reversible) (SUCFUMtm_REV)
   Fumarate [cytoplasm] + 2.18913 prot_Q9QZD8 [cytoplasm] + Succinate [mitochondrion] → Fumarate [mitochondrion] + Succinate [cytoplasm]
   Genes: Slc25a10
   Rhea 29323, 29324; MetaNetX MNXR104633

1246. Mitochondrial Carrier (MC) TCDB:2.A.29.2.2 (reversible) (r0822_REV)
   Fumarate [mitochondrion] + (S)-Malate [cytoplasm] + 2.18913 prot_Q9QZD8 [cytoplasm] → Fumarate [cytoplasm] + (S)-Malate [mitochondrion]
   Genes: Slc25a10
   MetaNetX MNXR105394

1247. Mitochondrial Carrier (MC) TCDB:2.A.29.2.2 (r0822)
   Fumarate [cytoplasm] + (S)-Malate [mitochondrion] + 2.18913 prot_Q9QZD8 [cytoplasm] → Fumarate [mitochondrion] + (S)-Malate [cytoplasm]
   Genes: Slc25a10
   MetaNetX MNXR105394

1248. Dicarboxylate/tricarboxylate carrier (mal:icit), mitochondrial (MALICITtm)
   Isocitric Acid [mitochondrion] + (S)-Malate [cytoplasm] + 0.258558 prot_F6VVY4 [cytoplasm] → Isocitric Acid [cytoplasm] + (S)-Malate [mitochondrion]
   Genes: Slc25a1
   MetaNetX MNXR101344

1249. Dicarboxylate/tricarboxylate carrier (mal:icit), mitochondrial (reversible) (MALICITtm_REV)
   Isocitric Acid [cytoplasm] + (S)-Malate [mitochondrion] + 0.258558 prot_F6VVY4 [cytoplasm] → Isocitric Acid [mitochondrion] + (S)-Malate [cytoplasm]
   Genes: Slc25a1
   MetaNetX MNXR101344

1250. Mitochondrial Carrier (MC) TCDB:2.A.29.7.2 (r2375)
   Isocitric Acid [mitochondrion] + 0.258558 prot_F6VVY4 [cytoplasm] + Succinate [cytoplasm] → Isocitric Acid [cytoplasm] + Succinate [mitochondrion]
   Genes: Slc25a1
   MetaNetX MNXR106256

1251. Mitochondrial Carrier (MC) TCDB:2.A.29.7.2 (reversible) (r2375_REV)
   Isocitric Acid [cytoplasm] + 0.258558 prot_F6VVY4 [cytoplasm] + Succinate [mitochondrion] → Isocitric Acid [mitochondrion] + Succinate [cytoplasm]
   Genes: Slc25a1
   MetaNetX MNXR106256

1252. Mitochondrial Carrier (MC) TCDB:2.A.29.7.2 (r2376)
   Isocitric Acid [mitochondrion] + Oxalate [cytoplasm] + 0.258558 prot_F6VVY4 [cytoplasm] → Isocitric Acid [cytoplasm] + Oxalate [mitochondrion]
   Genes: Slc25a1
   MetaNetX MNXR106257

1253. Mitochondrial Carrier (MC) TCDB:2.A.29.7.2 (reversible) (r2376_REV)
   Isocitric Acid [cytoplasm] + Oxalate [mitochondrion] + 0.258558 prot_F6VVY4 [cytoplasm] → Isocitric Acid [mitochondrion] + Oxalate [cytoplasm]
   Genes: Slc25a1
   MetaNetX MNXR106257

1254. Mitochondrial Carrier (MC) TCDB:2.A.29.7.2 (r2393)
   Isocitric Acid [mitochondrion] + Phosphoenolpyruvate [cytoplasm] + 0.197738 prot_F6VVY4 [cytoplasm] → Isocitric Acid [cytoplasm] + Phosphoenolpyruvate [mitochondrion]
   Genes: Slc25a1
   MetaNetX MNXR106273

1255. Mitochondrial Carrier (MC) TCDB:2.A.29.7.2 (r2386)
   H+ [cytoplasm] + Isocitric Acid [cytoplasm] + 0.258558 prot_F6VVY4 [cytoplasm] + Succinate [mitochondrion] → H+ [mitochondrion] + Isocitric Acid [mitochondrion] + Succinate [cytoplasm]
   Genes: Slc25a1
   MetaNetX MNXR106266

1256. Mitochondrial Carrier (MC) TCDB:2.A.29.2.2 (r0829)
   25.5132 prot_Q9QZD8 [cytoplasm] + Sulfate [mitochondrion] + Succinate [cytoplasm] → Sulfate [cytoplasm] + Succinate [mitochondrion]
   Genes: Slc25a10
   MetaNetX MNXR105395

1257. Malate:sulfate antiport, mitochondrial (reversible) (MALSO4tm_REV)
   (S)-Malate [mitochondrion] + 599.301 prot_Q9QZD8 [cytoplasm] + Sulfate [cytoplasm] → (S)-Malate [cytoplasm] + Sulfate [mitochondrion]
   Genes: Slc25a10
   MetaNetX MNXR101349

1258. Dicarboxylate/tricarboxylate carrier (mal:oaa), mitochondrial (reversible) (MALOAAtm_REV)
   (S)-Malate [cytoplasm] + Oxaloacetate [mitochondrion] → (S)-Malate [mitochondrion] + Oxaloacetate [cytoplasm]
   MetaNetX MNXR101346

1259. Dicarboxylate/tricarboxylate carrier (mal:oaa), mitochondrial (MALOAAtm)
   (S)-Malate [mitochondrion] + Oxaloacetate [cytoplasm] → (S)-Malate [cytoplasm] + Oxaloacetate [mitochondrion]
   MetaNetX MNXR101346

1260. Malate:sulfite antiport, mitochondrial (MALSO3tm)
   (S)-Malate [cytoplasm] + 4.33059 prot_Q9QZD8 [cytoplasm] + Sulfite [mitochondrion] → (S)-Malate [mitochondrion] + Sulfite [cytoplasm]
   Genes: Slc25a10
   MetaNetX MNXR101348

1261. Malate:sulfite antiport, mitochondrial (reversible) (MALSO3tm_REV)
   (S)-Malate [mitochondrion] + 4.33059 prot_Q9QZD8 [cytoplasm] + Sulfite [cytoplasm] → (S)-Malate [cytoplasm] + Sulfite [mitochondrion]
   Genes: Slc25a10
   MetaNetX MNXR101348

1262. Malate:sulfate antiport, mitochondrial (MALSO4tm)
   (S)-Malate [cytoplasm] + 599.301 prot_Q9QZD8 [cytoplasm] + Sulfate [mitochondrion] → (S)-Malate [mitochondrion] + Sulfate [cytoplasm]
   Genes: Slc25a10
   MetaNetX MNXR101349

1263. Malate:thiosulfate antiport, mitochondrial (reversible) (MALTSULtm_REV)
   (S)-Malate [mitochondrion] + 599.301 prot_Q9QZD8 [cytoplasm] + Thiosulfate [cytoplasm] → (S)-Malate [cytoplasm] + Thiosulfate [mitochondrion]
   Genes: Slc25a10
   MetaNetX MNXR101357

1264. Malate:thiosulfate antiport, mitochondrial (MALTSULtm)
   (S)-Malate [cytoplasm] + 599.301 prot_Q9QZD8 [cytoplasm] + Thiosulfate [mitochondrion] → (S)-Malate [mitochondrion] + Thiosulfate [cytoplasm]
   Genes: Slc25a10
   MetaNetX MNXR101357

1265. Malate transport  mitochondrial (reversible) (MALtm_REV)
   (S)-Malate [mitochondrion] + Orthophosphate [cytoplasm] + 599.301 prot_Q9QZD8 [cytoplasm] → (S)-Malate [cytoplasm] + Orthophosphate [mitochondrion]
   Genes: Slc25a10
   MetaNetX MNXR101374

1266. Malate transport  mitochondrial (MALtm)
   (S)-Malate [cytoplasm] + Orthophosphate [mitochondrion] + 599.301 prot_Q9QZD8 [cytoplasm] → (S)-Malate [mitochondrion] + Orthophosphate [cytoplasm]
   Genes: Slc25a10
   MetaNetX MNXR101374

1267. Mitochondrial Carrier (MC) TCDB:2.A.29.7.2 (r2387)
   H+ [cytoplasm] + Isocitric Acid [cytoplasm] + (S)-Malate [mitochondrion] + 0.258558 prot_F6VVY4 [cytoplasm] → H+ [mitochondrion] + Isocitric Acid [mitochondrion] + (S)-Malate [cytoplasm]
   Genes: Slc25a1
   MetaNetX MNXR106267

1268. Mitochondrial Carrier (MC) TCDB:2.A.29.7.2 (r2391)
   Cis-Aconitate [cytoplasm] + H+ [cytoplasm] + (S)-Malate [mitochondrion] + 0.00620294 prot_F6VVY4 [cytoplasm] → Cis-Aconitate [mitochondrion] + H+ [mitochondrion] + (S)-Malate [cytoplasm]
   Genes: Slc25a1
   MetaNetX MNXR106271

1269. Mitochondrial Carrier (MC) TCDB:2.A.29.2.2 (reversible) (r0829_REV)
   25.5132 prot_Q9QZD8 [cytoplasm] + Sulfate [cytoplasm] + Succinate [mitochondrion] → Sulfate [mitochondrion] + Succinate [cytoplasm]
   Genes: Slc25a10
   MetaNetX MNXR105395

1270. Mitochondrial Carrier (MC) TCDB:2.A.29.2.2 (r0835)
   Malonate [cytoplasm] + 22024.3 prot_Q9QZD8 [cytoplasm] + Sulfate [mitochondrion] → Malonate [mitochondrion] + Sulfate [cytoplasm]
   Genes: Slc25a10
   MetaNetX MNXR105398

1271. Mitochondrial Carrier (MC) TCDB:2.A.29.2.2 (reversible) (r0834_REV)
   Malonate [mitochondrion] + Orthophosphate [cytoplasm] + 22024.3 prot_Q9QZD8 [cytoplasm] → Malonate [cytoplasm] + Orthophosphate [mitochondrion]
   Genes: Slc25a10
   MetaNetX MNXR105397

1272. Mitochondrial Carrier (MC) TCDB:2.A.29.2.2 (r0834)
   Malonate [cytoplasm] + Orthophosphate [mitochondrion] + 22024.3 prot_Q9QZD8 [cytoplasm] → Malonate [mitochondrion] + Orthophosphate [cytoplasm]
   Genes: Slc25a10
   MetaNetX MNXR105397

1273. Mitochondrial Carrier (MC) TCDB:2.A.29.2.2 (reversible) (r0835_REV)
   Malonate [mitochondrion] + 22024.3 prot_Q9QZD8 [cytoplasm] + Sulfate [cytoplasm] → Malonate [cytoplasm] + Sulfate [mitochondrion]
   Genes: Slc25a10
   MetaNetX MNXR105398

1274. Mitochondrial Carrier (MC) TCDB:2.A.29.2.2 (r0836)
   Malonate [cytoplasm] + 4.33059 prot_Q9QZD8 [cytoplasm] + Sulfite [mitochondrion] → Malonate [mitochondrion] + Sulfite [cytoplasm]
   Genes: Slc25a10
   MetaNetX MNXR105399

1275. Mitochondrial Carrier (MC) TCDB:2.A.29.2.2 (reversible) (r0836_REV)
   Malonate [mitochondrion] + 4.33059 prot_Q9QZD8 [cytoplasm] + Sulfite [cytoplasm] → Malonate [cytoplasm] + Sulfite [mitochondrion]
   Genes: Slc25a10
   MetaNetX MNXR105399

1276. Mitochondrial Carrier (MC) TCDB:2.A.29.2.2 (r0830)
   4.33059 prot_Q9QZD8 [cytoplasm] + Sulfite [mitochondrion] + Succinate [cytoplasm] → Sulfite [cytoplasm] + Succinate [mitochondrion]
   Genes: Slc25a10
   MetaNetX MNXR105396

1277. Mitochondrial Carrier (MC) TCDB:2.A.29.2.2 (reversible) (r0830_REV)
   4.33059 prot_Q9QZD8 [cytoplasm] + Sulfite [cytoplasm] + Succinate [mitochondrion] → Sulfite [mitochondrion] + Succinate [cytoplasm]
   Genes: Slc25a10
   MetaNetX MNXR105396

1278. Mitochondrial Carrier (MC) TCDB:2.A.29.7.2 (r2390)
   Cis-Aconitate [cytoplasm] + H+ [cytoplasm] + 0.00620294 prot_F6VVY4 [cytoplasm] + Succinate [mitochondrion] → Cis-Aconitate [mitochondrion] + H+ [mitochondrion] + Succinate [cytoplasm]
   Genes: Slc25a1
   MetaNetX MNXR106270

1279. Mitochondrial Carrier (MC) TCDB:2.A.29.7.2 (r2388)
   H+ [cytoplasm] + Isocitric Acid [cytoplasm] + Oxalate [mitochondrion] + 0.258558 prot_F6VVY4 [cytoplasm] → H+ [mitochondrion] + Isocitric Acid [mitochondrion] + Oxalate [cytoplasm]
   Genes: Slc25a1
   MetaNetX MNXR106268

1280. Mitochondrial Carrier (MC) TCDB:2.A.29.2.7 (r2420)
   Oxalate [cytoplasm] + Orthophosphate [mitochondrion] + 29.9854 prot_Q9QZD8 [cytoplasm] → Oxalate [mitochondrion] + Orthophosphate [cytoplasm]
   Genes: Slc25a10
   MetaNetX MNXR106293

1281. Mitochondrial Carrier (MC) TCDB:2.A.29.7.2 (r2384)
   Citrate [cytoplasm] + H+ [cytoplasm] + Oxalate [mitochondrion] + 0.0811782 prot_F6VVY4 [cytoplasm] → Citrate [mitochondrion] + H+ [mitochondrion] + Oxalate [cytoplasm]
   Genes: Slc25a1
   MetaNetX MNXR106264

1282. Mitochondrial Carrier (MC) TCDB:2.A.29.7.2 (r2392)
   Cis-Aconitate [cytoplasm] + H+ [cytoplasm] + Oxalate [mitochondrion] + 0.00620294 prot_F6VVY4 [cytoplasm] → Cis-Aconitate [mitochondrion] + H+ [mitochondrion] + Oxalate [cytoplasm]
   Genes: Slc25a1
   MetaNetX MNXR106272

1283. Mitochondrial Carrier (MC) TCDB:2.A.29.2.7 (reversible) (r2420_REV)
   Oxalate [mitochondrion] + Orthophosphate [cytoplasm] + 29.9854 prot_Q9QZD8 [cytoplasm] → Oxalate [cytoplasm] + Orthophosphate [mitochondrion]
   Genes: Slc25a10
   MetaNetX MNXR106293

1284. Mitochondrial Carrier (MC) TCDB:2.A.29.2.1 (r2520)
   2-Oxoglutarate [mitochondrion] + Reduced Glutathione [cytoplasm] + 2.9169 prot_Q5SX53 [cytoplasm] → 2-Oxoglutarate [cytoplasm] + Reduced Glutathione [mitochondrion]
   Genes: Slc25a11
   MetaNetX MNXR106328

1285. Mitochondrial Carrier (MC) TCDB:2.A.29.2.7 (reversible) (r0885_REV)
   Reduced Glutathione [mitochondrion] + Orthophosphate [cytoplasm] + 1.69797 prot_Q9QZD8 [cytoplasm] → Reduced Glutathione [cytoplasm] + Orthophosphate [mitochondrion]
   Genes: Slc25a10
   MetaNetX MNXR105402

1286. Mitochondrial Carrier (MC) TCDB:2.A.29.2.7 (r0885)
   Reduced Glutathione [cytoplasm] + Orthophosphate [mitochondrion] + 1.69797 prot_Q9QZD8 [cytoplasm] → Reduced Glutathione [mitochondrion] + Orthophosphate [cytoplasm]
   Genes: Slc25a10
   MetaNetX MNXR105402

1287. Aldosterone intracellular transport (ALDSTRNtm)
   Aldosterone [cytoplasm] → Aldosterone [mitochondrion]
   MetaNetX MNXR95763

1288. Aldosterone intracellular transport (reversible) (ALDSTRNtm_REV)
   Aldosterone [mitochondrion] → Aldosterone [cytoplasm]
   MetaNetX MNXR95763

1289. Arginine mitochondrial transport via ornithine carrier (ARGtm_EXP_1)
   L-Arginine [cytoplasm] + H+ [mitochondrion] + 3.36799 prot_Q99ML6 [cytoplasm] → L-Arginine [mitochondrion] + H+ [cytoplasm]
   Genes: Slc25a2
   MetaNetX MNXR95954

1290. Arginine mitochondrial transport via ornithine carrier (reversible) (ARGtm_REV_EXP_1)
   L-Arginine [mitochondrion] + H+ [cytoplasm] + 3.36799 prot_Q99ML6 [cytoplasm] → L-Arginine [cytoplasm] + H+ [mitochondrion]
   Genes: Slc25a2
   MetaNetX MNXR95954

1291. Arginine mitochondrial transport via ornithine carrier (ARGtm_EXP_2)
   L-Arginine [cytoplasm] + H+ [mitochondrion] + 0.166675 prot_Q543E2 [cytoplasm] → L-Arginine [mitochondrion] + H+ [cytoplasm]
   Genes: Slc25a15
   MetaNetX MNXR95954

1292. Arginine mitochondrial transport via ornithine carrier (reversible) (ARGtm_REV_EXP_2)
   L-Arginine [mitochondrion] + H+ [cytoplasm] + 0.166675 prot_Q543E2 [cytoplasm] → L-Arginine [cytoplasm] + H+ [mitochondrion]
   Genes: Slc25a15
   MetaNetX MNXR95954

1293. Mitochondrial Carrier (MC) TCDB:2.A.29.19.1 (r2395)
   L-Arginine [cytoplasm] + H+ [cytoplasm] + L-Lysine [mitochondrion] + 3.36799 prot_Q99ML6 [cytoplasm] → L-Arginine [mitochondrion] + H+ [mitochondrion] + L-Lysine [cytoplasm]
   Genes: Slc25a2
   MetaNetX MNXR106275

1294. Mitochondrial Carrier (MC) TCDB:2.A.29.19.1 (r2399)
   L-Arginine [mitochondrion] + H+ [cytoplasm] + L-Lysine [cytoplasm] + 3.36799 prot_Q99ML6 [cytoplasm] → L-Arginine [cytoplasm] + H+ [mitochondrion] + L-Lysine [mitochondrion]
   Genes: Slc25a2
   MetaNetX MNXR106279

1295. Mitochondrial Carrier (MC) TCDB:2.A.29.19.1 (r2404)
   L-Arginine [cytoplasm] + H+ [cytoplasm] + Ornithine [mitochondrion] + 3.36799 prot_Q99ML6 [cytoplasm] → L-Arginine [mitochondrion] + H+ [mitochondrion] + Ornithine [cytoplasm]
   Genes: Slc25a2
   MetaNetX MNXR106283

1296. Mitochondrial Carrier (MC) TCDB:2.A.29.19.1 (r2400)
   L-Arginine [mitochondrion] + H+ [cytoplasm] + Ornithine [cytoplasm] + 3.36799 prot_Q99ML6 [cytoplasm] → L-Arginine [cytoplasm] + H+ [mitochondrion] + Ornithine [mitochondrion]
   Genes: Slc25a2
   MetaNetX MNXR106280

1297. Mitochondrial Carrier (MC) TCDB:2.A.29.19.1 (r2407)
   L-Arginine [cytoplasm] + H+ [cytoplasm] + L-Histidine [mitochondrion] + 3.36799 prot_Q99ML6 [cytoplasm] → L-Arginine [mitochondrion] + H+ [mitochondrion] + L-Histidine [cytoplasm]
   Genes: Slc25a2
   MetaNetX MNXR106286

1298. Mitochondrial Carrier (MC) TCDB:2.A.29.19.1 (r2401)
   L-Arginine [mitochondrion] + H+ [cytoplasm] + L-Histidine [cytoplasm] + 3.36799 prot_Q99ML6 [cytoplasm] → L-Arginine [cytoplasm] + H+ [mitochondrion] + L-Histidine [mitochondrion]
   Genes: Slc25a2
   MetaNetX MNXR100651

1299. Mitochondrial Carrier (MC) TCDB:2.A.29.19.1 (r2411)
   L-Arginine [cytoplasm] + L-Citrulline [mitochondrion] + H+ [cytoplasm] + 2.88026 prot_Q99ML6 [cytoplasm] → L-Arginine [mitochondrion] + L-Citrulline [cytoplasm] + H+ [mitochondrion]
   Genes: Slc25a2
   MetaNetX MNXR106290

1300. Mitochondrial Carrier (MC) TCDB:2.A.29.19.1 (r2402)
   L-Arginine [mitochondrion] + L-Citrulline [cytoplasm] + H+ [cytoplasm] + 2.88026 prot_Q99ML6 [cytoplasm] → L-Arginine [cytoplasm] + L-Citrulline [mitochondrion] + H+ [mitochondrion]
   Genes: Slc25a2
   MetaNetX MNXR106281

1301. Citrulline transport via diffusion, mitochondria (CITRtm_EXP_1)
   L-Citrulline [mitochondrion] + 2.88026 prot_Q99ML6 [cytoplasm] → L-Citrulline [cytoplasm]
   Genes: Slc25a2
   MetaNetX MNXR96735

1302. Citrulline transport via diffusion, mitochondria (reversible) (CITRtm_REV_EXP_1)
   L-Citrulline [cytoplasm] + 2.88026 prot_Q99ML6 [cytoplasm] → L-Citrulline [mitochondrion]
   Genes: Slc25a2
   MetaNetX MNXR96735

1303. Citrulline transport via diffusion, mitochondria (CITRtm_EXP_2)
   L-Citrulline [mitochondrion] + 0.203356 prot_Q543E2 [cytoplasm] → L-Citrulline [cytoplasm]
   Genes: Slc25a15
   MetaNetX MNXR96735

1304. Citrulline transport via diffusion, mitochondria (reversible) (CITRtm_REV_EXP_2)
   L-Citrulline [cytoplasm] + 0.203356 prot_Q543E2 [cytoplasm] → L-Citrulline [mitochondrion]
   Genes: Slc25a15
   MetaNetX MNXR96735

1305. Ornithine mitochondrial transport exchange with citruline (reversible) (ORNt4m_REV_EXP_1)
   L-Citrulline [mitochondrion] + H+ [mitochondrion] + Ornithine [cytoplasm] + 0.203356 prot_Q543E2 [cytoplasm] → L-Citrulline [cytoplasm] + H+ [cytoplasm] + Ornithine [mitochondrion]
   Genes: Slc25a15
   MetaNetX MNXR102226

1306. Ornithine mitochondrial transport exchange with citruline (ORNt4m_EXP_1)
   L-Citrulline [cytoplasm] + H+ [cytoplasm] + Ornithine [mitochondrion] + 0.203356 prot_Q543E2 [cytoplasm] → L-Citrulline [mitochondrion] + H+ [mitochondrion] + Ornithine [cytoplasm]
   Genes: Slc25a15
   MetaNetX MNXR102226

1307. Ornithine mitochondrial transport exchange with citruline (reversible) (ORNt4m_REV_EXP_2)
   L-Citrulline [mitochondrion] + H+ [mitochondrion] + Ornithine [cytoplasm] + 2.88026 prot_Q99ML6 [cytoplasm] → L-Citrulline [cytoplasm] + H+ [cytoplasm] + Ornithine [mitochondrion]
   Genes: Slc25a2
   MetaNetX MNXR102226

1308. Ornithine mitochondrial transport exchange with citruline (ORNt4m_EXP_2)
   L-Citrulline [cytoplasm] + H+ [cytoplasm] + Ornithine [mitochondrion] + 2.88026 prot_Q99ML6 [cytoplasm] → L-Citrulline [mitochondrion] + H+ [mitochondrion] + Ornithine [cytoplasm]
   Genes: Slc25a2
   MetaNetX MNXR102226

1309. Mitochondrial Carrier (MC) TCDB:2.A.29.19.1 (r2410)
   L-Citrulline [mitochondrion] + H+ [cytoplasm] + L-Lysine [cytoplasm] + 2.88026 prot_Q99ML6 [cytoplasm] → L-Citrulline [cytoplasm] + H+ [mitochondrion] + L-Lysine [mitochondrion]
   Genes: Slc25a2
   MetaNetX MNXR106289

1310. Mitochondrial Carrier (MC) TCDB:2.A.29.19.1 (r2398)
   L-Citrulline [cytoplasm] + H+ [cytoplasm] + L-Lysine [mitochondrion] + 2.88026 prot_Q99ML6 [cytoplasm] → L-Citrulline [mitochondrion] + H+ [mitochondrion] + L-Lysine [cytoplasm]
   Genes: Slc25a2
   MetaNetX MNXR106278

1311. Mitochondrial Carrier (Mc) Tcdb:2.A.29.19.1 (r2412)
   L-Citrulline [mitochondrion] + H+ [cytoplasm] + Ornithine [cytoplasm] + 2.88026 prot_Q99ML6 [cytoplasm] → L-Citrulline [cytoplasm] + H+ [mitochondrion] + Ornithine [mitochondrion]
   Genes: Slc25a2

1312. Mitochondrial Carrier (MC) TCDB:2.A.29.19.1 (r2409)
   L-Citrulline [cytoplasm] + H+ [cytoplasm] + L-Histidine [mitochondrion] + 2.88026 prot_Q99ML6 [cytoplasm] → L-Citrulline [mitochondrion] + H+ [mitochondrion] + L-Histidine [cytoplasm]
   Genes: Slc25a2
   MetaNetX MNXR106288

1313. Mitochondrial Carrier (MC) TCDB:2.A.29.19.1 (r2413)
   L-Citrulline [mitochondrion] + H+ [cytoplasm] + L-Histidine [cytoplasm] + 2.88026 prot_Q99ML6 [cytoplasm] → L-Citrulline [cytoplasm] + H+ [mitochondrion] + L-Histidine [mitochondrion]
   Genes: Slc25a2
   MetaNetX MNXR106291

1314. Mitochondrial Carrier (MC) TCDB:2.A.29.19.1 (r2406)
   H+ [cytoplasm] + L-Histidine [mitochondrion] + L-Lysine [cytoplasm] + 3.63948 prot_Q99ML6 [cytoplasm] → H+ [mitochondrion] + L-Histidine [cytoplasm] + L-Lysine [mitochondrion]
   Genes: Slc25a2
   MetaNetX MNXR106285

1315. Histidine mitochondrial transport via proton symport (HISt2m)
   H+ [cytoplasm] + L-Histidine [cytoplasm] + 7.36736 prot_Q99ML6 [cytoplasm] → H+ [mitochondrion] + L-Histidine [mitochondrion]
   Genes: Slc25a2
   Rhea 37047, 37048; MetaNetX MNXR100645

1316. Mitochondrial Carrier (MC) TCDB:2.A.29.19.1 (r2408)
   H+ [cytoplasm] + L-Histidine [mitochondrion] + Ornithine [cytoplasm] + 3.54506 prot_Q99ML6 [cytoplasm] → H+ [mitochondrion] + L-Histidine [cytoplasm] + Ornithine [mitochondrion]
   Genes: Slc25a2
   MetaNetX MNXR106287

1317. Mitochondrial Carrier (MC) TCDB:2.A.29.19.1 (r2397)
   H+ [cytoplasm] + L-Histidine [cytoplasm] + L-Lysine [mitochondrion] + 3.63948 prot_Q99ML6 [cytoplasm] → H+ [mitochondrion] + L-Histidine [mitochondrion] + L-Lysine [cytoplasm]
   Genes: Slc25a2
   MetaNetX MNXR106277

1318. Mitochondrial Carrier (MC) TCDB:2.A.29.19.1 (r2416)
   H+ [cytoplasm] + L-Histidine [mitochondrion] + 7.36736 prot_Q99ML6 [cytoplasm] → H+ [mitochondrion] + L-Histidine [cytoplasm]
   Genes: Slc25a2
   MetaNetX MNXR100647

1319. Mitochondrial Carrier (MC) TCDB:2.A.29.19.1 (r2405)
   H+ [cytoplasm] + L-Histidine [cytoplasm] + Ornithine [mitochondrion] + 3.54506 prot_Q99ML6 [cytoplasm] → H+ [mitochondrion] + L-Histidine [mitochondrion] + Ornithine [cytoplasm]
   Genes: Slc25a2
   MetaNetX MNXR106284

1320. Ornithine mitochondrial transport via proton antiport (reversible) (ORNt3m_REV_EXP_1)
   H+ [mitochondrion] + Ornithine [cytoplasm] + 3.54506 prot_Q99ML6 [cytoplasm] → H+ [cytoplasm] + Ornithine [mitochondrion]
   Genes: Slc25a2
   MetaNetX MNXR102225

1321. Ornithine mitochondrial transport via proton antiport (ORNt3m_EXP_1)
   H+ [cytoplasm] + Ornithine [mitochondrion] + 3.54506 prot_Q99ML6 [cytoplasm] → H+ [mitochondrion] + Ornithine [cytoplasm]
   Genes: Slc25a2
   MetaNetX MNXR102225

1322. Ornithine mitochondrial transport via proton antiport (reversible) (ORNt3m_REV_EXP_2)
   H+ [mitochondrion] + Ornithine [cytoplasm] + 0.332983 prot_Q543E2 [cytoplasm] → H+ [cytoplasm] + Ornithine [mitochondrion]
   Genes: Slc25a15
   MetaNetX MNXR102225

1323. Ornithine mitochondrial transport via proton antiport (ORNt3m_EXP_2)
   H+ [cytoplasm] + Ornithine [mitochondrion] + 0.332983 prot_Q543E2 [cytoplasm] → H+ [mitochondrion] + Ornithine [cytoplasm]
   Genes: Slc25a15
   MetaNetX MNXR102225

1324. Mitochondrial Carrier (MC) TCDB:2.A.29.19.1 (r2396)
   H+ [cytoplasm] + L-Lysine [mitochondrion] + Ornithine [cytoplasm] + 3.54506 prot_Q99ML6 [cytoplasm] → H+ [mitochondrion] + L-Lysine [cytoplasm] + Ornithine [mitochondrion]
   Genes: Slc25a2
   MetaNetX MNXR106276

1325. Lysine mitochondrial transport via ornithine carrier (LYStm_EXP_1)
   H+ [mitochondrion] + L-Lysine [cytoplasm] + 3.63948 prot_Q99ML6 [cytoplasm] → H+ [cytoplasm] + L-Lysine [mitochondrion]
   Genes: Slc25a2
   MetaNetX MNXR101267

1326. Lysine mitochondrial transport via ornithine carrier (reversible) (LYStm_REV_EXP_1)
   H+ [cytoplasm] + L-Lysine [mitochondrion] + 3.63948 prot_Q99ML6 [cytoplasm] → H+ [mitochondrion] + L-Lysine [cytoplasm]
   Genes: Slc25a2
   MetaNetX MNXR101267

1327. Lysine mitochondrial transport via ornithine carrier (LYStm_EXP_2)
   H+ [mitochondrion] + L-Lysine [cytoplasm] + 0.390781 prot_Q543E2 [cytoplasm] → H+ [cytoplasm] + L-Lysine [mitochondrion]
   Genes: Slc25a15
   MetaNetX MNXR101267

1328. Lysine mitochondrial transport via ornithine carrier (reversible) (LYStm_REV_EXP_2)
   H+ [cytoplasm] + L-Lysine [mitochondrion] + 0.390781 prot_Q543E2 [cytoplasm] → H+ [mitochondrion] + L-Lysine [cytoplasm]
   Genes: Slc25a15
   MetaNetX MNXR101267

1329. Mitochondrial Carrier (MC) TCDB:2.A.29.19.1 (r2403)
   H+ [cytoplasm] + L-Lysine [cytoplasm] + Ornithine [mitochondrion] + 3.54506 prot_Q99ML6 [cytoplasm] → H+ [mitochondrion] + L-Lysine [mitochondrion] + Ornithine [cytoplasm]
   Genes: Slc25a2
   MetaNetX MNXR106282

1330. Beta-alanine transport, mitochondria (BALAtmr)
   Beta-Alanine [cytoplasm] → Beta-Alanine [mitochondrion]
   MetaNetX MNXR95682

1331. Beta-alanine transport, mitochondria (reversible) (BALAtmr_REV)
   Beta-Alanine [mitochondrion] → Beta-Alanine [cytoplasm]
   MetaNetX MNXR95682

1332. Intracellular Transport for Benzoyl-Glycine (BGLYtm)
   N-Benzoylglycinate [mitochondrion] → N-Benzoylglycinate [cytoplasm]

1333. Intracellular Transport for Benzoyl-Glycine (reversible) (BGLYtm_REV)
   N-Benzoylglycinate [cytoplasm] → N-Benzoylglycinate [mitochondrion]

1334. (R)-3-Hydroxybutanoate mitochondrial transport via H+ symport (BHBtm)
   (R)-3-Hydroxybutyrate [cytoplasm] + H+ [cytoplasm] → (R)-3-Hydroxybutyrate [mitochondrion] + H+ [mitochondrion]
   MetaNetX MNXR96249

1335. (R)-3-Hydroxybutanoate mitochondrial transport via H+ symport (reversible) (BHBtm_REV)
   (R)-3-Hydroxybutyrate [mitochondrion] + H+ [mitochondrion] → (R)-3-Hydroxybutyrate [cytoplasm] + H+ [cytoplasm]
   MetaNetX MNXR96249

1336. Biotin reversible transport via proton symport, mitochondria (BTNt2m)
   Biotin [cytoplasm] + H+ [cytoplasm] + 37.9784 prot_P53986 [cytoplasm] → Biotin [mitochondrion] + H+ [mitochondrion]
   Genes: Slc16a1
   MetaNetX MNXR96334

1337. Biotin reversible transport via proton symport, mitochondria (reversible) (BTNt2m_REV)
   Biotin [mitochondrion] + H+ [mitochondrion] + 37.9784 prot_P53986 [cytoplasm] → Biotin [cytoplasm] + H+ [cytoplasm]
   Genes: Slc16a1
   MetaNetX MNXR96334

1338. Butyrate mitochondrial transport via proton symport, reversible (BUTt2m)
   Butyrate [cytoplasm] + H+ [cytoplasm] + 3.05559 prot_P53986 [cytoplasm] → Butyrate [mitochondrion] + H+ [mitochondrion]
   Genes: Slc16a1
   MetaNetX MNXR96353

1339. Butyrate mitochondrial transport via proton symport, reversible (reversible) (BUTt2m_REV)
   Butyrate [mitochondrion] + H+ [mitochondrion] + 3.05559 prot_P53986 [cytoplasm] → Butyrate [cytoplasm] + H+ [cytoplasm]
   Genes: Slc16a1
   MetaNetX MNXR96353

1340. Intracellular Transport of Benzoate (BZtm)
   Benzoate [cytoplasm] → Benzoate [mitochondrion]

1341. Intracellular Transport of Benzoate (reversible) (BZtm_REV)
   Benzoate [mitochondrion] → Benzoate [cytoplasm]

1342. Transport of N-Acetylmethionine, Intracellular (C02712tm)
   N-Acetylmethionine [cytoplasm] → N-Acetylmethionine [mitochondrion]

1343. Transport of N-Acetylmethionine, Intracellular (reversible) (C02712tm_REV)
   N-Acetylmethionine [mitochondrion] → N-Acetylmethionine [cytoplasm]

1344. Transport of Prostaglandin A2, Intracellular (C05953tm)
   Prostaglandin-A2 [mitochondrion] → Prostaglandin-A2 [cytoplasm]

1345. Transport of Prostaglandin A2, Intracellular (reversible) (C05953tm_REV)
   Prostaglandin-A2 [cytoplasm] → Prostaglandin-A2 [mitochondrion]

1346. Intracellular transport (CDPDAGtm)
   Cytidine-5'-Diphosphate-Diacylglycerol [cytoplasm] → Cytidine-5'-Diphosphate-Diacylglycerol [mitochondrion]
   MetaNetX MNXR96550

1347. Intracellular transport (reversible) (CDPDAGtm_REV)
   Cytidine-5'-Diphosphate-Diacylglycerol [mitochondrion] → Cytidine-5'-Diphosphate-Diacylglycerol [cytoplasm]
   MetaNetX MNXR96550

1348. Choline transport via diffusion (cytosol to mitochondria) (CHLtm)
   Choline [cytoplasm] → Choline [mitochondrion]
   Rhea 32751, 32752; MetaNetX MNXR96693

1349. Choline transport via diffusion (cytosol to mitochondria) (reversible) (CHLtm_REV)
   Choline [mitochondrion] → Choline [cytoplasm]
   Rhea 32751, 32752; MetaNetX MNXR96693

1350. Cholesterol intracellular transport (CHSTEROLt1)
   Cholesterol [lysosome] + 15.0893 prot_Q544C3 [cytoplasm] → Cholesterol [mitochondrion]
   Genes: Stard3
   Rhea 39747, 39748; MetaNetX MNXR96700

1351. Cholesterol intracellular transport (reversible) (CHSTEROLt1_REV)
   Cholesterol [mitochondrion] + 15.0893 prot_Q544C3 [cytoplasm] → Cholesterol [lysosome]
   Genes: Stard3
   Rhea 39747, 39748; MetaNetX MNXR96700

1352. Cholesterol intracellular transport (reversible) (CHSTEROLt2_REV)
   Cholesterol [mitochondrion] → Cholesterol [endoplasmic_reticulum]
   Rhea 39747, 39748; MetaNetX MNXR96700

1353. Cholesterol intracellular transport (CHSTEROLt2)
   Cholesterol [endoplasmic_reticulum] → Cholesterol [mitochondrion]
   Rhea 39747, 39748; MetaNetX MNXR96700

1354. Cholesterol intracellular transport (reversible) (CHSTEROLt3_REV)
   Cholesterol [mitochondrion] → Cholesterol [cytoplasm]
   Rhea 39747, 39748; MetaNetX MNXR96700

1355. Cholesterol intracellular transport (CHSTEROLt3)
   Cholesterol [cytoplasm] → Cholesterol [mitochondrion]
   Rhea 39747, 39748; MetaNetX MNXR96700

1356. Cortisol intracellular transport (CRTSLtm)
   Cortisol [cytoplasm] → Cortisol [mitochondrion]
   MetaNetX MNXR96917

1357. Cortisol intracellular transport (reversible) (CRTSLtm_REV)
   Cortisol [mitochondrion] → Cortisol [cytoplasm]
   MetaNetX MNXR96917

1358. Corticosterone intracellular transport (CRTSTRNtm)
   Corticosterone [cytoplasm] → Corticosterone [mitochondrion]
   MetaNetX MNXR96918

1359. Corticosterone intracellular transport (reversible) (CRTSTRNtm_REV)
   Corticosterone [mitochondrion] → Corticosterone [cytoplasm]
   MetaNetX MNXR96918

1360. Cyanide transport via diffusion (mitochondrial) (CYANtm)
   Hydrogen Cyanide [cytoplasm] → Hydrogen Cyanide [mitochondrion]
   MetaNetX MNXR96957

1361. Cyanide transport via diffusion (mitochondrial) (reversible) (CYANtm_REV)
   Hydrogen Cyanide [mitochondrion] → Hydrogen Cyanide [cytoplasm]
   MetaNetX MNXR96957

1362. Cytidine facilated transport in mitochondria (CYTDtm)
   Cytidine [cytoplasm] + 3.88587 prot_A8VP81 [cytoplasm] → Cytidine [mitochondrion]
   Genes: Slc29a1
   MetaNetX MNXR97043

1363. Cytidine facilated transport in mitochondria (reversible) (CYTDtm_REV)
   Cytidine [mitochondrion] + 3.88587 prot_A8VP81 [cytoplasm] → Cytidine [cytoplasm]
   Genes: Slc29a1
   MetaNetX MNXR97043

1364. DCMPtm
   Deoxycytidylic Acid [mitochondrion] → Deoxycytidylic Acid [cytoplasm]

1365. DCMPtm (reversible) (DCMPtm_REV)
   Deoxycytidylic Acid [cytoplasm] → Deoxycytidylic Acid [mitochondrion]

1366. Deoxycytidine facilated transport in mitochondria (DCYTtm_EXP_1)
   Deoxycytidine [cytoplasm] + 4.68406 prot_A8VP81 [cytoplasm] → Deoxycytidine [mitochondrion]
   Genes: Slc29a1
   MetaNetX MNXR97208

1367. Deoxycytidine facilated transport in mitochondria (reversible) (DCYTtm_REV_EXP_1)
   Deoxycytidine [mitochondrion] + 4.68406 prot_A8VP81 [cytoplasm] → Deoxycytidine [cytoplasm]
   Genes: Slc29a1
   MetaNetX MNXR97208

1368. Deoxycytidine facilated transport in mitochondria (DCYTtm_EXP_2)
   Deoxycytidine [cytoplasm] + 1.14901 prot_A0A494BAC3 [cytoplasm] → Deoxycytidine [mitochondrion]
   Genes: Slc29a2
   MetaNetX MNXR97208

1369. Deoxycytidine facilated transport in mitochondria (reversible) (DCYTtm_REV_EXP_2)
   Deoxycytidine [mitochondrion] + 1.14901 prot_A0A494BAC3 [cytoplasm] → Deoxycytidine [cytoplasm]
   Genes: Slc29a2
   MetaNetX MNXR97208

1370. Lipid, flip-flop intracellular transport (DECDPtm)
   All Trans Decaprenyl Diphosphate [cytoplasm] → All Trans Decaprenyl Diphosphate [mitochondrion]
   MetaNetX MNXR97225

1371. Lipid, flip-flop intracellular transport (reversible) (DECDPtm_REV)
   All Trans Decaprenyl Diphosphate [mitochondrion] → All Trans Decaprenyl Diphosphate [cytoplasm]
   MetaNetX MNXR97225

1372. Deoyguanosine transport in mitochondria (DGSNtm)
   Deoxyguanosine [cytoplasm] → Deoxyguanosine [mitochondrion]
   MetaNetX MNXR97324

1373. Deoyguanosine transport in mitochondria (reversible) (DGSNtm_REV)
   Deoxyguanosine [mitochondrion] → Deoxyguanosine [cytoplasm]
   MetaNetX MNXR97324

1374. Dihydrofolate reversible mitochondrial transport (DHFtm)
   7,8-Dihydrofolate [cytoplasm] → 7,8-Dihydrofolate [mitochondrion]
   MetaNetX MNXR97404

1375. Dihydrofolate reversible mitochondrial transport (reversible) (DHFtm_REV)
   7,8-Dihydrofolate [mitochondrion] → 7,8-Dihydrofolate [cytoplasm]
   MetaNetX MNXR97404

1376. Dimethylglycine transport via diffusion (cytosol to mitochondria) (DMGtm)
   N,N-Dimethylglycine [cytoplasm] → N,N-Dimethylglycine [mitochondrion]
   MetaNetX MNXR97519

1377. Dimethylglycine transport via diffusion (cytosol to mitochondria) (reversible) (DMGtm_REV)
   N,N-Dimethylglycine [mitochondrion] → N,N-Dimethylglycine [cytoplasm]
   MetaNetX MNXR97519

1378. DADP transport via dCDP antiport (DNDPt10m)
   Deoxyadenosine Diphosphate [cytoplasm] + Deoxycytidine-5'-Diphosphate [mitochondrion] + 0.308071 prot_Q80XJ6 [cytoplasm] → Deoxyadenosine Diphosphate [mitochondrion] + Deoxycytidine-5'-Diphosphate [cytoplasm]
   Genes: Slc25a19
   MetaNetX MNXR97628

1379. DUDP transport via dADP antiport (DNDPt16m)
   Deoxyadenosine Diphosphate [mitochondrion] + Deoxyuridine-5'-Diphosphate [cytoplasm] + 0.28993 prot_Q80XJ6 [cytoplasm] → Deoxyadenosine Diphosphate [cytoplasm] + Deoxyuridine-5'-Diphosphate [mitochondrion]
   Genes: Slc25a19
   MetaNetX MNXR97634

1380. DADP transport via dGDP antiport (DNDPt11m)
   Deoxyadenosine Diphosphate [cytoplasm] + Deoxyguanosine-5'-Diphosphate [mitochondrion] + 0.308071 prot_Q80XJ6 [cytoplasm] → Deoxyadenosine Diphosphate [mitochondrion] + Deoxyguanosine-5'-Diphosphate [cytoplasm]
   Genes: Slc25a19
   MetaNetX MNXR97629

1381. DTDP transport via dADP antiport (DNDPt24m)
   Deoxyadenosine Diphosphate [mitochondrion] + Deoxythymidine-5'-Diphosphate [cytoplasm] + 0.308071 prot_Q80XJ6 [cytoplasm] → Deoxyadenosine Diphosphate [cytoplasm] + Deoxythymidine-5'-Diphosphate [mitochondrion]
   Genes: Slc25a19
   MetaNetX MNXR97642

1382. DADP transport via ADP antiport (DNDPt12m)
   ADP [mitochondrion] + Deoxyadenosine Diphosphate [cytoplasm] + 0.202185 prot_Q80XJ6 [cytoplasm] → ADP [cytoplasm] + Deoxyadenosine Diphosphate [mitochondrion]
   Genes: Slc25a19
   MetaNetX MNXR97630

1383. DUTP transport via dADP antiport (DNDPt40m)
   Deoxyadenosine Diphosphate [mitochondrion] + Deoxyuridine-5'-Triphosphate [cytoplasm] + 0.308071 prot_Q80XJ6 [cytoplasm] → Deoxyadenosine Diphosphate [cytoplasm] + Deoxyuridine-5'-Triphosphate [mitochondrion]
   Genes: Slc25a19
   MetaNetX MNXR97653

1384. DADP transport via ATP antiport (DNDPt13m)
   ATP [mitochondrion] + Deoxyadenosine Diphosphate [cytoplasm] + 0.224157 prot_Q80XJ6 [cytoplasm] → ATP [cytoplasm] + Deoxyadenosine Diphosphate [mitochondrion]
   Genes: Slc25a19
   MetaNetX MNXR97631

1385. DTTP transport via dADP antiport (DNDPt49m)
   Deoxyadenosine Diphosphate [mitochondrion] + Deoxythymidine-5'-Triphosphate [cytoplasm] + 0.308071 prot_Q80XJ6 [cytoplasm] → Deoxyadenosine Diphosphate [cytoplasm] + Deoxythymidine-5'-Triphosphate [mitochondrion]
   Genes: Slc25a19
   MetaNetX MNXR97662

1386. DCTP transport via dADP antiport (DNDPt54m)
   Deoxyadenosine Diphosphate [mitochondrion] + Deoxycytidine-5'-Triphosphate [cytoplasm] + 0.21378 prot_Q80XJ6 [cytoplasm] → Deoxyadenosine Diphosphate [cytoplasm] + Deoxycytidine-5'-Triphosphate [mitochondrion]
   Genes: Slc25a19
   MetaNetX MNXR97667

1387. DGTP transport via dADP antiport (DNDPt59m)
   Deoxyadenosine Diphosphate [mitochondrion] + Deoxyguanosine-5'-Triphosphate [cytoplasm] + 0.308071 prot_Q80XJ6 [cytoplasm] → Deoxyadenosine Diphosphate [cytoplasm] + Deoxyguanosine-5'-Triphosphate [mitochondrion]
   Genes: Slc25a19
   MetaNetX MNXR97672

1388. Deoxynucleotide carrier (datp), mitochondrial (DNDPt7m)
   Deoxyadenosine Diphosphate [mitochondrion] + Deoxyadenosine Triphosphate [cytoplasm] + 0.308071 prot_Q80XJ6 [cytoplasm] → Deoxyadenosine Diphosphate [cytoplasm] + Deoxyadenosine Triphosphate [mitochondrion]
   Genes: Slc25a19
   MetaNetX MNXR97175

1389. DUDP transport via dTDP antiport (DNDPt14m)
   Deoxythymidine-5'-Diphosphate [mitochondrion] + Deoxyuridine-5'-Diphosphate [cytoplasm] + 0.28993 prot_Q80XJ6 [cytoplasm] → Deoxythymidine-5'-Diphosphate [cytoplasm] + Deoxyuridine-5'-Diphosphate [mitochondrion]
   Genes: Slc25a19
   MetaNetX MNXR97632

1390. DTDP transport via ATP antiport (DNDPt20m)
   ATP [mitochondrion] + Deoxythymidine-5'-Diphosphate [cytoplasm] + 0.224157 prot_Q80XJ6 [cytoplasm] → ATP [cytoplasm] + Deoxythymidine-5'-Diphosphate [mitochondrion]
   Genes: Slc25a19
   MetaNetX MNXR97639

1391. DUTP transport via dTDP antiport (DNDPt37m)
   Deoxythymidine-5'-Diphosphate [mitochondrion] + Deoxyuridine-5'-Triphosphate [cytoplasm] + 0.319055 prot_Q80XJ6 [cytoplasm] → Deoxythymidine-5'-Diphosphate [cytoplasm] + Deoxyuridine-5'-Triphosphate [mitochondrion]
   Genes: Slc25a19
   MetaNetX MNXR97649

1392. DTDP transport via ADP antiport (DNDPt21m)
   ADP [mitochondrion] + Deoxythymidine-5'-Diphosphate [cytoplasm] + 0.202185 prot_Q80XJ6 [cytoplasm] → ADP [cytoplasm] + Deoxythymidine-5'-Diphosphate [mitochondrion]
   Genes: Slc25a19
   MetaNetX MNXR97640

1393. Deoxynucleotide carrier (dttp), mitochondrial (DNDPt47m)
   Deoxythymidine-5'-Diphosphate [mitochondrion] + Deoxythymidine-5'-Triphosphate [cytoplasm] + 0.315291 prot_Q80XJ6 [cytoplasm] → Deoxythymidine-5'-Diphosphate [cytoplasm] + Deoxythymidine-5'-Triphosphate [mitochondrion]
   Genes: Slc25a19
   MetaNetX MNXR97660

1394. DTDP transport via dGTP antiport (DNDPt23m)
   Deoxyguanosine-5'-Diphosphate [mitochondrion] + Deoxythymidine-5'-Diphosphate [cytoplasm] + 1.06438 prot_Q80XJ6 [cytoplasm] → Deoxyguanosine-5'-Diphosphate [cytoplasm] + Deoxythymidine-5'-Diphosphate [mitochondrion]
   Genes: Slc25a19
   MetaNetX MNXR97641